De Novo Triacylglycerol Biosynthesis TG(24:1(15Z)/22:0/22:4(7Z,10Z,13Z,16Z)) (SMP0023847, PW024722)

Organism: Homo sapiens
Category: Metabolic

Summary:
A triglyceride (TG, triacylglycerol, TAG, or triacylglyceride) is an ester derived from glycerol and three fatty acids. Triglycerides are the main constituents of body fat in humans and other animals, as well as vegetable fat. They are also present in the blood to enable the bidirectional transference of adipose fat and blood glucose from the liver, and are a major component of human skin oils. (Wikipedia) De novo biosynthesis of triglycerides is also known as the phosphatidic acid pathway, and it is mainly associated with the liver and adipose tissue. All membrane-localized enzymes are coloured dark green in the image. First, dihydroxyacetone phosphate (or glycerone phosphate) from glycolysis is used by the cytosolic enzyme glycerol-3-phosphate dehydrogenase [NAD(+)] to synthesize sn-glycerol 3-phosphate. Second, the mitochondrial outer membrane enzyme glycerol-3-phosphate acyltransferase esterifies an acyl-group to the sn-1 position of sn-glycerol 3-phosphate to form 1-acyl-sn-glycerol 3-phosphate (lysophosphatidic acid or LPA). The next three steps are localized to the endoplasmic reticulum membrane. The enzyme 1-acyl-sn-glycerol-3-phosphate acyltransferase converts LPA into phosphatidic acid (1,2-diacyl-sn-glycerol 3-phosphate) by esterifying an acyl-group to the sn-2 position of the glycerol backbone. Next, magnesium-dependent phosphatidate phosphatase catalyzes the conversion of phosphatidic acid into diacylglycerol. Last, the enzyme diacylglycerol O-acyltransferase synthesizes triacylglycerol from diacylglycerol and a fatty acyl-CoA.

Proteins:
Glycerol-3-phosphate acyltransferase 1, mitochondrial (GPAM, Q9HCL2); Glycerol-3-phosphate dehydrogenase [NAD(+)], cytoplasmic (GPD1, P21695); 1-acyl-sn-glycerol-3-phosphate acyltransferase alpha (AGPAT1, Q99943); Diacylglycerol O-acyltransferase 1 (DGAT1, O75907); Phosphatidate phosphatase LPIN1 (LPIN1, Q14693)

Metabolites:
Adrenoyl-CoA; Coenzyme A; DG(24:1(15Z)/22:0/0:0); Dihydroxyacetone phosphate; Docosanoyl-CoA; Glycerol 3-phosphate; Hydrogen Ion; LPA(24:1(15Z)/0:0); NAD; NADH; Nervonoyl-CoA; PA(24:1(15Z)/22:0); Phosphate; TG(24:1(15Z)/22:0/22:4(7Z,10Z,13Z,16Z)); Water

Reactions and transport:
1. NADH + Dihydroxyacetone phosphate + Hydrogen Ion => NAD + Glycerol 3-phosphate; enzyme: Glycerol-3-phosphate dehydrogenase [NAD(+)], cytoplasmic (GPD1)
2. Nervonoyl-CoA + Glycerol 3-phosphate => Coenzyme A + LPA(24:1(15Z)/0:0); enzyme: Glycerol-3-phosphate acyltransferase 1, mitochondrial (GPAM)
3. Docosanoyl-CoA + LPA(24:1(15Z)/0:0) => Coenzyme A + PA(24:1(15Z)/22:0); enzyme: 1-acyl-sn-glycerol-3-phosphate acyltransferase alpha (AGPAT1)
4. Water + PA(24:1(15Z)/22:0) => DG(24:1(15Z)/22:0/0:0) + Phosphate; enzyme: Phosphatidate phosphatase LPIN1 (LPIN1)
5. DG(24:1(15Z)/22:0/0:0) + Adrenoyl-CoA => Coenzyme A + TG(24:1(15Z)/22:0/22:4(7Z,10Z,13Z,16Z)); enzyme: Diacylglycerol O-acyltransferase 1 (DGAT1)

Linked pathways:
Glycolysis via Dihydroxyacetone phosphate

References:
PMID 18238778, PMID 21873652, PMID 16214399, PMID 8944226, PMID 24549054, PMID 7772607, PMID 14702039, PMID 17974005